One subsystem of EMBL GEMs Weissella cibaria CH2, a genome-scale metabolic model of Weissella cibaria CH2: 5 reactions.
The model file names no subsystems; reactions are grouped by the subsystem or pathway that their identifiers have in BiGG, VMH, KEGG or MetaCyc, so a group may be only a fragment of its pathway.

reaction | equation | compartment | EC | gene rule | PMID
Palmitoyl CoA desaturase  n C160CoA   n C161CoA | H+ + NADPH + O2 + Palmitoyl-CoA (n-C16:0CoA) → 2 H2O + Hexadecenoyl-CoA (n-C16:1CoA) + NADP+ | cytosol | 1.14.19.1 | - | -
FAO10 | ATP + 9 CoA + 7 FAD + 8 H2O + 8 NAD+ + Octadecenoate (n-C18:1) → 9 Acetyl-CoA + AMP + 7 FADH2 + 8 H+ + 8 NADH + Diphosphate | cytosol | - | - | -
Fatty acid oxidation (octadecanoate) | ATP + 9 CoA + 8 FAD + 8 H2O + 8 NAD+ + Octadecanoate (n-C18:0) → 9 Acetyl-CoA + AMP + 8 FADH2 + 8 H+ + 8 NADH + Diphosphate | cytosol | - | - | -
FAS200 | 3 H+ + Malonyl-CoA + 2 NADPH + Octadecanoate (n-C18:0) → CO2 + CoA + H2O + 2 NADP+ + Arachidic acid | cytosol | - | - | -
PLCD | H2O + Phosphatidyl 1D myo inositol → 1,2-Diacyl-sn-glycerol (dihexadecanoyl, n-C16:0) + H+ + 1D-myo-Inositol 1-phosphate | cytosol | - | - | -

Subsystem: Fatty Acid Metabolism